One subsystem of AGORA2 Lachnospiraceae bacterium sp 5 1 63FAA, a genome-scale metabolic model of Lachnospiraceae bacterium sp 5 1 63FAA, version 2.01: 12 reactions and 13 genes.
Reactions are grouped by the subsystem they have in other AGORA2 strains.

1. N-Acetylneuraminate lyase, EC 4.1.3.3
   N-acetylneuraminate -> N-acetyl-D-mannosamine + Pyruvate  (cytoplasm)
   Genes: 658089.3.peg.1124

2. Hexosaminidase, EC 3.2.1.52
   N,N-diacetylchitobiose + H2O <-> 2 N-acetyl-D-glucosamine  (cytoplasm)
   Genes: 658089.3.peg.2486

3. N-acetylmannosamine 6-phosphate epimerase, EC 5.1.3.9
   N-acetyl-D-mannosamine 6-phosphate(2-) <-> N-acetyl-D-glucosamine 6-phosphate(2-)  (cytoplasm)
   Genes: 658089.3.peg.1694

4. N-Acetylglucosamine-6-Phosphate Deacetylase, EC 3.5.1.25
   N-acetyl-D-glucosamine 6-phosphate(2-) + H2O -> Acetate + D-Glucosamine 6-phosphate  (cytoplasm)
   Genes: 658089.3.peg.982

5. Glucosamine-6-Phosphate Deaminase, EC 3.5.99.6
   D-Glucosamine 6-phosphate + H2O -> D-Fructose 6-phosphate + Ammonium  (cytoplasm)
   Genes: 658089.3.peg.1692

6. Glutamine-Fructose-6-Phosphate Transaminase, EC 2.6.1.16
   D-Fructose 6-phosphate + L-glutamine -> D-Glucosamine 6-phosphate + L-glutamate  (cytoplasm)
   Genes: 658089.3.129.peg

7. UDP-N-Acetylglucosamine Diphosphorylase, EC 2.7.7.23
   N-Acetyl-D-glucosamine 1-phosphate + H+ + UTP -> Diphosphate + UDP-N-acetyl-alpha-D-glucosamine(2-)  (cytoplasm)
   Genes: 658089.3.722_4_5.peg

8. UDP-N-acetylglucosamine 2-epimerase, EC 5.1.3.14
   UDP-N-acetyl-alpha-D-glucosamine(2-) <-> UDP-N-acetyl-D-mannosamine  (cytoplasm)

9. beta-1,4-N-acetylmannosaminyltransferase, EC 2.4.1.187
   UDP-N-acetyl-D-mannosamine + Undecaprenyl diphospho N-acetyl-glucosamine <-> N-Acetyl-beta-D-mannosaminyl-1,4-N-acetyl-D- glucosaminyldiphosphoundecaprenol + H+ + UDP  (cytoplasm)

10. UDP-N-Acetylglucosamine 4-Epimerase, EC 5.1.3.7
   UDP-N-acetyl-alpha-D-glucosamine(2-) <-> UDP-N-acetyl-D-galactosamine(2-)  (cytoplasm)
   Genes: 658089.3.peg.1186 or 658089.3.peg.189 or 658089.3.peg.2061

11. UDP-N-acetylglucosamine 1-carboxyvinyltransferase (EC 2.5.1.7)
   Phosphoenolpyruvate + UDP-N-acetyl-alpha-D-glucosamine(2-) <-> phosphate + UDP-N-acetyl-3-O-(1-carboxyvinyl)-D-glucosamine  (cytoplasm)
   Genes: 658089.3.peg.1928

12. UDPgalactopyranose mutase, EC 5.4.99.9
   UDP-D-galactose(2-) -> UDP-D-galacto-1,4-furanose  (cytoplasm)
   Genes: 658089.3.peg.2063 and 658089.3.peg.2066

Subsystem: Aminosugar metabolism